A KEGG organism pathway
Organism: Wolbachia endosymbiont of Drosophila melanogaster (Prokaryotes > Bacteria > Alphaproteobacteria > Wolbachia)
Projected from a reference pathway through KEGG orthologs, so not all of it need apply to this organism.

## Genes
  iscS (WD_0997): cysteine desulfurase [K04487; EC 2.8.1.7]
  WD_0705: aminotransferase, class V [K04487; EC 2.8.1.7]
  trmU (WD_1259): tRNA (5-methylaminomethyl-2-thiouridylate)-methyltransferase [K00566; EC 2.8.1.13]

The pathway described above: Sulfur relay system - Wolbachia endosymbiont of Drosophila melanogaster
KEGG pathway wol04122
Class: Genetic Information Processing > Folding, sorting and degradation
